superpathway of chorismate metabolism in Clostridium sp. CAG:217
Subsystem of 1262779.0 (lanl/friendlyNets), a genome-scale metabolic model of Clostridium sp. CAG:217. It holds 4 reactions and 1 gene.
The model file names no subsystems; reactions are grouped by the subsystem or pathway that their identifiers have in BiGG, VMH, KEGG or MetaCyc, so a group may be only a fragment of its pathway.

1. GTP 7,8-8,9-dihydrolase (rxn00299_c0), EC 3.5.4.16
   H2O + GTP => Formate + H+ + 7,8-Dihydroneopterin 3'-triphosphate  (cytosol)
   Genes: CDB51887.1

2. 1,4-dihydroxy-2-naphthoate octaprenyltransferase (rxn08333_c0), EC 2.5.1.74
   1-4-Dihydroxy-2-naphthoate + Farnesylfarnesylgeraniol => 2-Demethylmenaquinol 8 + CO2 + PPi  (cytosol)

3. S-adenosylmethione:2-demthylmenaquinole methyltransferase (menaquinone 8) (rxn08130_c0), EC 2.1.1.163
   S-Adenosyl-L-methionine + 2-Demethylmenaquinol 8 => S-Adenosyl-homocysteine + H+ + Menaquinol 8  (cytosol)

4. 5-demethylubiquinone-8 methyltransferase (rxn40674_c0), EC 2.1.1.64
   S-Adenosyl-L-methionine + 2-Octaprenyl-3-methyl-5-hydroxy-6-methoxy-1,4-benzoquinone => S-Adenosyl-homocysteine + H+ + Ubiquinol-8  (cytosol)